Reactions with no subsystem in Pseudomonas aeruginosa PAO1
Subsystem of iPAE1146 (sybirg/S12_gem), a genome-scale metabolic model of Pseudomonas aeruginosa PAO1. It holds 17 reactions and 38 genes.

1. fatty acid oxidation (Butanoyl-CoA )
   FAD + Butyryl-CoA + NAD + H2O <=> FADH2 + NADH + H+ + Acetoacetyl-CoA  (cytoplasm)

2. O-Succinylbenzoate:CoA ligase (AMP-forming), EC 6.2.1.26
   H+ + CoA + ATP + Succinylbenzoate => PPi + AMP + Succinylbenzoyl-CoA  (cytoplasm)
   Genes: PA1617 or PA3924 or PA1215 or PA3860 or PA2557 or PA4198 or fadD1 or fadD2

3. malonate decarboxylase, EC 4.1.1.88, 4.1.1.89
   H+ + Malonate => CO2 + Acetate  (cytoplasm)
   Genes: mdcA and mdcC and mdcD and mdcE

4. glycine oxidase, sarcosine, EC 1.4.3.19
   H2O + O2 + Sarcosine => H2O2 + Glyoxalate + Methanamine  (cytoplasm)
   Genes: PA1028 or PA1489 or PA1918 or dauA or PA4548 or PA1565 or PA3424 or PA5145 or PA2776 or PA0534 or PA1267 or PA1567 or PA3456 or PA5309 or hcnC

5. Enoyl-CoA hydratase, EC 4.2.1.-, 4.2.1.134, 4.2.1.17
   (S)-3-Hydroxyacyl-CoA <=> H2O + trans-2-Enoyl-CoA  (cytoplasm)
   Genes: faoA or PA1737

6. catalase, EC 1.11.1.6
   2 H2O2 => 2 H2O + O2  (cytoplasm)
   Genes: katA or katB or katE Closed in the default model.

7. superoxide dismutase, EC 1.15.1.1
   2 O2- => O2 + H2O2  (cytoplasm)
   Genes: sodB or sodM

8. carboxyphosphonoenolpyruvate phosphonomutase, EC 2.7.8.23
   0.5 H2 + Carboxyphosphonoenolpyruvate <=> CO2 + (Hydroxyphosphinyl)pyruvate  (cytoplasm)
   Genes: prpB

9. arsenate reductase, EC 1.20.4.1
   Arsenate + glutaredoxin (reduced) <=> Arsenite + Glutaredoxin disulfide  (cytoplasm)
   Genes: PA0950

10. S-adenosylmethione:2-demethylmenaquinone methyltransferase, EC 2.1.1.163
   H+ + S-Adenosyl-L-methionine + 2dmmq7 => S-Adenosyl-homocysteine + mql7  (cytoplasm)
   Genes: PA1772

11. N-acetylmuramoyl-L-alanine amidase, EC 3.5.1.28
   H2O + N-Acetylmuramoyl-Ala <=> L-Alanine + N-Acetyl-D-muramoate  (cytoplasm)
   Genes: amiB

12. carbamate hydro-lyase, EC 4.2.1.104
   2 H+ + Carbamate => CO2 + NH3  (cytoplasm)
   Genes: none (spontaneous)

13. delta-aminovalerate synthesis
   2 H2O + Piperideine <=> delta-aminovalerate  (cytoplasm)

14. L-glutamate 5-semialdehyde dehydratase (spontaneous)
   L-Glutamate5-semialdehyde => H+ + H2O + 1-Pyrroline-5-carboxylate  (cytoplasm)

15. NH4OH dissociation
   H+ + NH4OH => H2O + NH3  (cytoplasm)

16. unknown enzyme
   H2O + beta-hydroxydecanoyl-beta-hydroxydecanoyl-S-CoA <=> CoA + 3-hydroxydecanoyl-3-hydroxydecanoate  (cytoplasm)

17. ATP maintenance requirement, EC 3.6.1.15, 3.6.1.3, 3.6.1.5
   H2O + ATP => H+ + Phosphate + ADP  (cytoplasm)

Genes: PA1617, PA3924, PA1215, PA3860, PA2557, PA4198, fadD1, fadD2, mdcA, mdcC, mdcD, mdcE, PA1028, PA1489, PA1918, dauA, PA4548, PA1565, PA3424, PA5145, PA2776, PA0534, PA1267, PA1567, PA3456, PA5309, hcnC, faoA, PA1737, katA, katB, katE, sodB, sodM, prpB, PA0950, PA1772, amiB